Reactions with no subsystem in an organism or community that the file does not name (part 2 of 6)
Subsystem of Taibaiella (asaldivar93/cobra), a genome-scale metabolic model of an organism or community that the file does not name. It holds 1169 reactions and 2644 genes.

174. _ACONITATEDEHYDR_RXN_Tala
   Citrate ⇌ Cis-Aconitate + H2O  (cytosol)
   Genes: G185E-5659 or G-10385 or G-10384 or G-12154 or AT4G35830 or HS02077 or HS04597 or YLR304C or EG12316 or EG11325

175. _ACONITATEHYDR_RXN_Tala
   Cis-Aconitate + H2O ⇌ (+)-threo-isocitric acid  (cytosol)
   Genes: G185E-5659 or AT4G35830 or HS04597 or HS02077 or YLR304C or EG12316 or EG11325

176. _ISOCIT_CLEAV_RXN_Tala
   (+)-threo-isocitric acid ⇌ Glyoxylate + Succinate  (cytosol)
   Genes: AT3G21720 or G185E-4594 or EG10022

177. _MALSYN_RXN_Tala
   Acetyl-CoA + H2O + Glyoxylate → PROTON cy + L-Malate + CoA  (cytosol)
   Genes: G185E-6032 or AT5G03860 or YNL117W or YIR031C or G-16070 or HS04862 or EG20080 or EG10023

178. _11139_RXN_Tala
   L-Malate + NAD+ → Pyruvate + CO2 + NADH  (cytosol)
   Genes: EG10948 or G-44091 or G-17799 or YKL029C

179. _ACETOOHBUTSYN_RXN_Tala
   PROTON cy + Pyruvate + 2-Oxobutanoate ⇌ (S)-2-Aceto-2-hydroxybutanoate + CO2  (cytosol)
   Genes: G-9238 or G-9236 or G-34518 or G-34519 or EG10501 or G8221 or EG10502 or EG10494 or EG10499 or EG10500

180. _ACETOOHBUTREDUCTOISOM_RXN_Tala
   PROTON cy + (S)-2-Aceto-2-hydroxybutanoate + NADPH → (R)-2,3-Dihydroxy-3-methylpentanoate + NADP+  (cytosol)
   Genes: G-34522 or EG10495

181. _DIHYDROXYMETVALDEHYDRAT_RXN_Tala
   (R)-2,3-Dihydroxy-3-methylpentanoate → (S)-3-Methyl-2-oxopentanoate + H2O  (cytosol)
   Genes: G-9240 or G-9250 or G-34523 or EG10496

182. _RXN_16062_Tala
   (S)-2-Aceto-2-hydroxybutanoate + NADH + PROTON cy → (R)-2,3-Dihydroxy-3-methylpentanoate + NAD+  (cytosol)
   Genes: G-9239 or G-9251

183. _DXS_RXN_Tala
   PROTON cy + Pyruvate + Glyceraldehyde 3-phosphate → 1-deoxy-D-xylulose 5-phosphate + CO2  (cytosol)
   Genes: AT4G15560 or G-12458 or BSU24270 or G6237

184. _DXPREDISOM_RXN_Tala
   1-deoxy-D-xylulose 5-phosphate + NADPH + PROTON cy ⇌ 2-C-methyl-D-erythritol 4-phosphate + NADP+  (cytosol)
   Genes: AT5G62790 or G-12152 or G-12459 or G-17894 or EG12715

185. _27760_RXN_Tala
   PROTON cy + 2-C-methyl-D-erythritol 4-phosphate + CTP ⇌ 4-(cytidine 5'-diphospho)-2-C-methyl-D-erythritol + Diphosphate  (cytosol)
   Genes: AT2G02500 or G7423

186. _271148_RXN_Tala
   4-(cytidine 5'-diphospho)-2-C-methyl-D-erythritol + ATP ⇌ PROTON cy + 2-phospho-4-(cytidine 5'-diphospho)-2-C-methyl-D-erythritol + ADP  (cytosol)
   Genes: G-9274 or EG11294

187. _RXN0_302_Tala
   2-phospho-4-(cytidine 5'-diphospho)-2-C-methyl-D-erythritol ⇌ 2-C-methyl-D-erythritol 2,4-cyclodiphosphate + CMP  (cytosol)
   Genes: AT1G63970 or EG11816

188. _RXN_15878_Tala
   2-C-methyl-D-erythritol 2,4-cyclodiphosphate + Flavodoxin (reduced) - obsolete → 1-hydroxy-2-methyl-2-(E)-butenyl 4-diphosphate + Flavodoxin (oxidized) - obsolete + H2O + PROTON cy  (cytosol)
   Genes: EG10370

189. _ISPH2_RXN_Tala
   1-hydroxy-2-methyl-2-(E)-butenyl 4-diphosphate + 2 PROTON cy + 2 Reduced ferredoxin → Isopentenyl diphosphate + 2 Oxidized ferredoxin + H2O  (cytosol)
   Genes: AT4G34350 or EG11081

190. _IPPISOM_RXN_Tala
   Isopentenyl diphosphate ⇌ Dimethylallyl diphosphate  (cytosol)
   Genes: G-80645 or G-80641 or YPL117C or AT5G16440 or AT3G02780 or G-11191 or HS07522 or HS00895 or G7508

191. _GPPSYN_RXN_Tala
   Dimethylallyl diphosphate + Isopentenyl diphosphate → Geranyl diphosphate + Diphosphate  (cytosol)
   Genes: YJL167W or G-9077 or AT5G47770 or G-9296 or G-9295 or AT2G34630 or GGPS1-C or HS07859 or HS08528 or G-11193 or G-15524 or G-15939 or G-15940 or G-17857 or G-43989 or G-44303 or EG10508

192. _FPPSYN_RXN_Tala
   Geranyl diphosphate + Isopentenyl diphosphate → Farnesyl diphosphate + Diphosphate  (cytosol)
   Genes: YJL167W or AT4G17190 or G-9077 or G-9269 or AT5G47770 or GGPS1-C or SGN-U313326 or HS07859 or HS08528 or G-11193 or G185E-7675 or G-44224 or G-44303 or EG10508

193. _RXN_8992_Tala
   5 Isopentenyl diphosphate + Farnesyl diphosphate → All-trans-Octaprenyl diphosphate + 5 Diphosphate  (cytosol)
   Genes: EG10017

194. _4OHBENZOATE_OCTAPRENYLTRANSFER_RXN_Tala
   All-trans-Octaprenyl diphosphate + 4-Hydroxybenzoate → 3-Octaprenyl-4-hydroxybenzoate + Diphosphate  (cytosol)
   Genes: EG11370

195. _3_OCTAPRENYL_4_OHBENZOATE_DECARBOX_RXN_Tala
   PROTON cy + 3-Octaprenyl-4-hydroxybenzoate → 2-Octaprenylphenol + CO2  (cytosol)
   Genes: G-44163 or EG11396

196. _2_OCTAPRENYLPHENOL_HYDROX_RXN_Tala
   2-Octaprenylphenol + O2 + NADPH + PROTON cy → 2-Octaprenyl-6-hydroxyphenol + H2O + NADP+  (cytosol)
   Genes: G-55024 or EG11333

197. _BM_Cofactors_Tala
   1.615e-07 Thiamine diphosphate [cytosol] + 1.615e-07 Riboflavin [cytosol] + 6.3e-11 Adenosylcobalamin [cytosol] + 2.2e-07 Ubiquinol [intramembrane] + 3.38667e-07 CoA [cytosol] + 2.2e-07 FMN [cytosol] + 2.21e-07 10-Formyltetrahydrofolate [cytosol] + 2.21e-07 FAD [cytosol] + 2.2e-07 Reduced glutathione [cytosol] + 2.23e-07 2-Octaprenylphenol [cytosol] + 2.23e-07 5,10-Methylenetetrahydrofolate [cytosol] + 2.23e-07 Pyridoxal 5'-phosphate [cytosol] + 2.21e-07 (S)-S-adenosyl-L-methionine [cytosol] + 2.23e-07 5,6,7,8-Tetrahydrofolate [cytosol] + 1e-07 Menaquinol [intramembrane] + 2.2e-07 Protoheme [cytosol] → Cofactors [cytosol]

198. _RXN_10623_Tala
   PROTON cy + All-trans-Octaprenyl diphosphate + 1,4-dihydroxy-6-naphthoate → 2-Demethylmenaquinol 8 + Diphosphate + CO2  (cytosol)

199. _RXN_8999_Tala
   8 Isopentenyl diphosphate + Farnesyl diphosphate → 8 Diphosphate + Di trans poly cis Undecaprenyl diphosphate  (cytosol)
   Genes: G6092

200. _UNDECAPRENYL_DIPHOSPHATASE_RXN_Tala
   Di trans poly cis Undecaprenyl diphosphate + H2O → PROTON cy + (2Z,6Z,10Z,14Z,18Z,22Z,26Z,30Z,34E,38E)-3,7,11,15,19,23,27,31,35,39,43-undecamethyltetratetraconta-2,6,10,14,18,22,26,30,34,38,42-undecaen-1-yl phosphate + Phosphate  (cytosol)
   Genes: EG11665 or EG10705 or G6439

201. _GLCNACPTRANS_RXN_Tala
   UDP-N-acetyl-D-glucosamine + (2Z,6Z,10Z,14Z,18Z,22Z,26Z,30Z,34E,38E)-3,7,11,15,19,23,27,31,35,39,43-undecamethyltetratetraconta-2,6,10,14,18,22,26,30,34,38,42-undecaen-1-yl phosphate ⇌ Undecaprenyl diphospho N-acetyl-glucosamine + UMP  (cytosol)
   Genes: BSU35530 or G-17611 or G-44667 or G-44679 or EG10840

202. _TEICHOICSYN2_RXN_Tala
   LFTYTUAZOPRMMI-ZYQOOJPVSA-L + Undecaprenyl diphospho N-acetyl-glucosamine ⇌ 2-acetamido-4-O-(2-acetamido-2-deoxy-beta-D-mannopyranosyl)-2-deoxy-1-O-{[({[(2Z,6Z,10Z,14Z,18Z,22Z,26Z,30Z,34E,38E)-3,7,11,15,19,23,27,31,35,39,43-undecamethyltetratetraconta-2,6,10,14,18,22,26,30,34,38,42-undecaen-1-yl]oxy}phosphinato)oxy]phosphinato}-alpha-D-glucopyranose + UDP + PROTON cy  (cytosol)
   Genes: BSU35750 or G-44661 or G-44684

203. _TEICHOICSYN3_RXN_Tala
   2-acetamido-4-O-(2-acetamido-2-deoxy-beta-D-mannopyranosyl)-2-deoxy-1-O-{[({[(2Z,6Z,10Z,14Z,18Z,22Z,26Z,30Z,34E,38E)-3,7,11,15,19,23,27,31,35,39,43-undecamethyltetratetraconta-2,6,10,14,18,22,26,30,34,38,42-undecaen-1-yl]oxy}phosphinato)oxy]phosphinato}-alpha-D-glucopyranose + CDPglycerol ⇌ PROTON cy + CPD-5802 + CMP  (cytosol)
   Genes: BSU35760 or G-44662 or G-44683

204. _TEICHOICSYN4_RXN_Tala
   CPD-5802 + CDPglycerol ⇌ (Gro-P)n-Gro-P-ManNAc-GlcNAc-PP-undecaprenol + CMP  (cytosol)
   Genes: BSU35720 or G-44663

205. _TEICHOICSYN5_RXN_Tala
   UDPglucose + (Gro-P)n-Gro-P-ManNAc-GlcNAc-PP-undecaprenol ⇌ Teichoic-P-Gro-Glc + UDP + PROTON cy  (cytosol)
   Genes: BSU35730

206. _3_OXOACYL_ACP_SYNTH_RXN_Tala
   Saturated-Fatty-Acyl-ACPs + Malonyl-[acyl-carrier protein] + PROTON cy → 3-oxoacyl-[acyl-carrier-protein] + CO2 + Acyl carrier protein  (cytosol)
   Genes: AT5G46290 or EG10274 or EG12606 Closed in the default model.

207. _UDPNACETYLGLUCOSAMACYLTRANS_RXN_Tala
   UDP-N-acetyl-D-glucosamine + (R)-3-Hydroxytetradecanoyl-[acyl-carrier protein] ⇌ UDP-3-O-(3-hydroxytetradecanoyl)-N-acetylglucosamine + Acyl carrier protein  (cytosol)
   Genes: EG10545

208. _UDPHYDROXYMYRGLUCOSAMNACETYLTRANS_RXN_Tala
   (R)-3-Hydroxytetradecanoyl-[acyl-carrier protein] + UDP-3-O-[(3R)-3-hydroxytetradecanoyl]-alpha-D-glucosamine ⇌ UDP-2,3-bis(3-hydroxytetradecanoyl)glucosamine + Acyl carrier protein + PROTON cy  (cytosol)
   Genes: EG10316

209. _231179_RXN_Tala
   Cis-hexadec-9-enoyl-[acyl-carrier protein] (n-C16:1) + Malonyl-[acyl-carrier protein] + PROTON cy ⇌ 3-oxo-cis-vaccenoyl-ACPs + CO2 + Acyl carrier protein  (cytosol)
   Genes: EG12606

210. _RXN_9556_Tala
   3-oxo-cis-vaccenoyl-ACPs + NADPH + PROTON cy ⇌ (R)-3-hydroxy-cis-vacc-11-enoyl-[acyl-carrier protein] + NADP+  (cytosol)
   Genes: EG11318

211. _RXN_9557_Tala
   (R)-3-hydroxy-cis-vacc-11-enoyl-[acyl-carrier protein] ⇌ a ( 2-trans-11-cis)-octadeca-2,11-dienoyl-[acyl-carrier protein] + H2O  (cytosol)
   Genes: EG11284

212. _RXN_9548_Tala
   Octadecanoyl-ACP (n-C18:0ACP) + H2O ⇌ Octadecanoate (n-C18:0) + Acyl carrier protein + PROTON cy  (cytosol)

213. _RXN_9632_Tala
   Palmitoyl-ACP (n-C16:0ACP) + Malonyl-[acyl-carrier protein] + PROTON cy ⇌ 3-Ketostearoyl-[acp] + CO2 + Acyl carrier protein  (cytosol)
   Genes: G-10790 or G185E-6762

214. _RXN_9633_Tala
   3-Ketostearoyl-[acp] + NADPH + PROTON cy ⇌ (R)-3-Hydroxyoctadecanoyl-[acyl-carrier protein] + NADP+  (cytosol)
   Genes: AT1G24360 or G185E-6762

215. _RXN_9634_Tala
   (R)-3-Hydroxyoctadecanoyl-[acyl-carrier protein] ⇌ Trans-octadec-2-enoyl-[acyl-carrier protein] + H2O  (cytosol)
   Genes: G185E-6762

216. _RXN_9635_Tala
   Trans-octadec-2-enoyl-[acyl-carrier protein] + NADH + PROTON cy ⇌ Octadecanoyl-ACP (n-C18:0ACP) + NAD+  (cytosol)
   Genes: G-10792 or G185E-6762

217. _RXN1G_368_Tala
   Octadecanoyl-ACP (n-C18:0ACP) + Malonyl-CoA + PROTON cy ⇌ 3-oxo-arachidoyl-ACPs + CO2 + CoA  (cytosol)
   Genes: G185E-6762

218. _RXN1G_349_Tala
   3-oxo-arachidoyl-ACPs + NADPH + PROTON cy ⇌ R-3-hydroxyarachidoyl-ACPs + NADP+  (cytosol)
   Genes: G185E-6762

219. _RXN1G_320_Tala
   R-3-hydroxyarachidoyl-ACPs ⇌ a trans-eicos-2-enoyl-[acp] + H2O  (cytosol)
   Genes: G185E-6762

220. _RXN1G_395_Tala
   a trans-eicos-2-enoyl-[acp] + NADH + PROTON cy ⇌ Arachidoyl-ACPs + NAD+  (cytosol)
   Genes: G185E-6762

221. _RXN1G_445_Tala
   Arachidoyl-ACPs + Malonyl-CoA + PROTON cy ⇌ 3-oxo-behenoyl-ACPs + CO2 + CoA  (cytosol)
   Genes: G185E-6762

222. _RXN1G_469_Tala
   3-oxo-behenoyl-ACPs + NADPH + PROTON cy ⇌ R-3-hydroxybehenoyl-ACPs + NADP+  (cytosol)
   Genes: G185E-6762

223. _RXN1G_363_Tala
   R-3-hydroxybehenoyl-ACPs ⇌ a trans-docos-2-enoyl-[acp] + H2O  (cytosol)
   Genes: G185E-4778 or G185E-4777 or G185E-6762

224. _RXN1G_30_Tala
   a trans-docos-2-enoyl-[acp] ⇌ a cis-docos-3-enoyl-[acp]  (cytosol)
   Genes: G185E-5309 or G185E-5308

225. _RXN1G_26_Tala
   a cis-docos-3-enoyl-[acp] + Malonyl-[acyl-carrier protein] + PROTON cy ⇌ a cis-delta5-3-oxo-C24:1-[acp] + Acyl carrier protein + CO2  (cytosol)
   Genes: G185E-6461

226. _RXN_9550_Tala
   Cis-hexadec-9-enoyl-[acyl-carrier protein] (n-C16:1) + H2O ⇌ 16:1 + Acyl carrier protein + PROTON cy  (cytosol)
   Genes: AT1G08510 or EG11542

227. _RXN_10654_Tala
   Cis-dodec-5-enoyl-[acyl-carrier protein] (n-C12:1) + Malonyl-[acyl-carrier protein] + PROTON cy ⇌ 3-oxo-cis-D7-tetradecenoyl-ACPs + Acyl carrier protein + CO2  (cytosol)
   Genes: EG10274

228. _RXN_10655_Tala
   3-oxo-cis-D7-tetradecenoyl-ACPs + NADPH + PROTON cy ⇌ 3-hydroxy-cis-D7-tetraecenoyl-ACPs + NADP+  (cytosol)
   Genes: EG11318

229. _RXN_10656_Tala
   3-hydroxy-cis-D7-tetraecenoyl-ACPs ⇌ a (2E,7Z)-tetradeca-2,7-dienoyl-[acp] + H2O  (cytosol)
   Genes: EG11284

230. _RXN_10657_Tala
   a (2E,7Z)-tetradeca-2,7-dienoyl-[acp] + NADH + PROTON cy ⇌ Cis-Delta7-tetradecenoyl-ACPs + NAD+  (cytosol)
   Genes: EG11528

231. _RXN_10658_Tala
   Cis-Delta7-tetradecenoyl-ACPs + Malonyl-[acyl-carrier protein] + PROTON cy ⇌ 3-oxo-cis-D9-hexadecenoyl-ACPs + Acyl carrier protein + CO2  (cytosol)
   Genes: EG10274

232. _RXN_10659_Tala
   3-oxo-cis-D9-hexadecenoyl-ACPs + NADPH + PROTON cy ⇌ 3-hydroxy-cis-D9-hexaecenoyl-ACPs + NADP+  (cytosol)
   Genes: EG11318

233. _RXN_10660_Tala
   3-hydroxy-cis-D9-hexaecenoyl-ACPs ⇌ Trans-3-cis-9-palmitoleoyl-[acyl-carrier protein] + H2O  (cytosol)
   Genes: EG11284

234. _RXN_10661_Tala
   Trans-3-cis-9-palmitoleoyl-[acyl-carrier protein] + NADH + PROTON cy ⇌ Cis-hexadec-9-enoyl-[acyl-carrier protein] (n-C16:1) + NAD+  (cytosol)
   Genes: EG11528

235. _RXN_11484_Tala
   Pimeloyl-[acyl-carrier protein] + L-Alanine + PROTON cy ⇌ 8-Amino-7-oxononanoate + CO2 + Acyl carrier protein  (cytosol)
   Genes: G-318 or EG10121

236. _DAPASYN_RXN_Tala
   (S)-S-adenosyl-L-methionine + 8-Amino-7-oxononanoate → S-Adenosyl-4-methylthio-2-oxobutanoate + (7R,8S)-7,8-diaminononanoic acid  (cytosol)
   Genes: G-12146 or EG10117

237. _DETHIOBIOTIN_SYN_RXN_Tala
   (7R,8S)-7,8-diaminononanoic acid + CO2 + ATP ⇌ (+)-dethiobiotin + Phosphate + ADP + 3 PROTON cy  (cytosol)
   Genes: EG10120 or G-300

238. _RXN_17472_Tala
   (S)-S-adenosyl-L-methionine + S-sulfanyl-[sulfur acceptor] + (+)-dethiobiotin + 2 Reduced ferredoxin + PROTON cy → Unsulfurated-Sulfur-Acceptors + 6-[(4R,5R)-2-oxo-5-(sulfanylmethyl)imidazolidin-4-yl]hexanoic acid + 5'-Deoxyadenosine + L-Methionine + 2 Oxidized ferredoxin  (cytosol)
   Genes: G-80657 or G-301 or AT2G43360 or EG10118

239. _RXN_11319_Tala
   (S)-S-adenosyl-L-methionine + L-Tyrosine + NADPH ⇌ Dehydroglycine + P-Cresol + 5'-Deoxyadenosine + L-Methionine + NADP+ + PROTON cy  (cytosol)
   Genes: EG11590

240. _RXN_10620_Tala
   (S)-S-adenosyl-L-methionine + De-hypoxanthine futalosine ⇌ Cyclic de-hypoxanthine futalosine + L-Methionine + 5'-Deoxyadenosine + PROTON cy  (cytosol)
   Genes: G-11331 or G-17732 or G-17740 or G-17741 or G-17744

241. _RXN0_6734_Tala
   (S)-S-adenosyl-L-methionine + 1-O-(methylphosphinato)-5-O-phosphonato-alpha-D-ribofuranose + A(H2) ⇌ 5-phosphonato-alpha-D-ribose cyclic-1,2-phosphate + Methane + 5'-Deoxyadenosine + L-Methionine + PROTON cy + A  (cytosol)
   Genes: EG10719

242. _R221_RXN_Tala
   1-Octanol + A ⇌ Octanal + A(H2)  (cytosol)
   Genes: G-111

243. _R222_RXN_Tala
   Octanal + NAD+ + H2O → Octanoate (n-C8:0) + NADH + 2 PROTON cy  (cytosol)
   Genes: HS01061 or HS06992 or G-112

244. _R223_RXN_Tala
   Octanoate (n-C8:0) + ATP + CoA ⇌ Octanoyl-CoA (n-C8:0CoA) + AMP + Diphosphate  (cytosol)
   Genes: G-113 or G-14690 or YER015W

245. _RXN_13613_Tala
   Octanoyl-CoA (n-C8:0CoA) + Malonyl-[acyl-carrier protein] + PROTON cy → 3-Oxodecanoyl-[acyl-carrier protein] + CO2 + CoA  (cytosol)
   Genes: G-15305

246. _RXN_9527_Tala
   Octanoyl-ACP (n-C8:0ACP) + Malonyl-[acyl-carrier protein] + PROTON cy ⇌ 3-Oxodecanoyl-[acyl-carrier protein] + CO2 + Acyl carrier protein  (cytosol)
   Genes: AT5G46290 or G185E-6762 or EG10274

247. _RXN_9528_Tala
   3-Oxodecanoyl-[acyl-carrier protein] + NADPH + PROTON cy ⇌ (R)-3-Hydroxydecanoyl-[acyl-carrier protein] + NADP+  (cytosol)
   Genes: AT1G24360 or G185E-6762 or HS03575 or HS07256

248. _RXN_9655_Tala
   (R)-3-Hydroxydecanoyl-[acyl-carrier protein] ⇌ Trans-Dec-2-enoyl-[acyl-carrier protein] + H2O  (cytosol)
   Genes: G185E-6762 or G-44021 or G66-33210 or EG11284 or EG10273

249. _53314_RXN_Tala
   Trans-Dec-2-enoyl-[acyl-carrier protein] ⇌ Cis-delta-3-decenoyl-ACPs  (cytosol)
   Genes: G-44020 or G-44021 or HP0773 or EG10273

250. _RXN0_2141_Tala
   Cis-delta-3-decenoyl-ACPs + Malonyl-[acyl-carrier protein] + PROTON cy ⇌ a (5Z)-3-oxo-dodec-5-enoyl-[acp] + Acyl carrier protein + CO2  (cytosol)
   Genes: G-44022 or HP0558 or EG10274

251. _RXN_11474_Tala
   Malonyl-[acp] methyl ester + Malonyl-[acyl-carrier protein] + PROTON cy ⇌ 3-Ketoglutaryl-[acp] methyl ester + CO2 + Acyl carrier protein  (cytosol)

252. _RXN_11476_Tala
   3-Ketoglutaryl-[acp] methyl ester + NADPH + PROTON cy ⇌ 3-Hydroxyglutaryl-[acyl-carrier protein] methyl ester + NADP+  (cytosol)
   Genes: EG11318

253. _RXN_11477_Tala
   3-Hydroxyglutaryl-[acyl-carrier protein] methyl ester ⇌ Enoylglutaryl-[acyl-carrier protein] methyl ester + H2O  (cytosol)
   Genes: EG11284

254. _RXN_11478_Tala
   Enoylglutaryl-[acyl-carrier protein] methyl ester + NADH + PROTON cy ⇌ Glutaryl-[acyl-carrier protein] methyl ester + NAD+  (cytosol)
   Genes: EG11528

255. _RXN_11479_Tala
   Glutaryl-[acyl-carrier protein] methyl ester + Malonyl-[acyl-carrier protein] + PROTON cy ⇌ 3-Ketopimeloyl-[acp] methyl ester + CO2 + Acyl carrier protein  (cytosol)
   Genes: EG10274

256. _RXN_11480_Tala
   3-Ketopimeloyl-[acp] methyl ester + NADPH + PROTON cy ⇌ 3-Hydroxypimeloyl-[acyl-carrier protein] methyl ester + NADP+  (cytosol)
   Genes: EG11318

257. _RXN_11481_Tala
   3-Hydroxypimeloyl-[acyl-carrier protein] methyl ester ⇌ Enoylpimeloyl-[acyl-carrier protein] methyl ester + H2O  (cytosol)
   Genes: EG11284

258. _RXN_11482_Tala
   Enoylpimeloyl-[acyl-carrier protein] methyl ester + NADH + PROTON cy ⇌ Pimeloyl-[acyl-carrier protein] methyl ester + NAD+  (cytosol)
   Genes: EG11528

259. _RXN_11483_Tala
   Pimeloyl-[acyl-carrier protein] methyl ester + H2O ⇌ Pimeloyl-[acyl-carrier protein] + Methanol + PROTON cy  (cytosol)
   Genes: G-58840 or G-15494 or G-15495 or G-17965 or HP0287 or EG10122

260. _METHANOL_DEHYDROGENASE_RXN_Tala
   Methanol + NAD+ → PROTON cy + Formaldehyde + NADH  (cytosol)
   Genes: G-12006 or G18NG-12424 or G3O-32155

261. _RXN_2881_Tala
   Formaldehyde + 5,6,7,8-Tetrahydrofolate → 5,10-Methylenetetrahydrofolate + H2O  (cytosol)

262. _3_CH3_2_OXOBUTANOATE_OH_CH3_XFER_RXN_Tala
   3-Methyl-2-oxobutanoate + 5,10-Methylenetetrahydrofolate + H2O ⇌ 2-Dehydropantoate + 5,6,7,8-Tetrahydrofolate  (cytosol)
   Genes: AT2G46110 or AT3G61530 or YBR176W or EG11675

263. _2_DEHYDROPANTOATE_REDUCT_RXN_Tala
   PROTON cy + 2-Dehydropantoate + NADPH ⇌ (R)-Pantoate + NADP+  (cytosol)
   Genes: G-16015 or EG10495 or G6239

264. _PANTOATE_BETA_ALANINE_LIG_RXN_Tala
   Beta-Alanine + (R)-Pantoate + ATP → PROTON cy + (R)-Pantothenate + Diphosphate + AMP  (cytosol)
   Genes: G-7143 or AT5G48840 or YIL145C or EG11746

265. _PANTOTHENATE_KIN_RXN_Tala
   (R)-Pantothenate + ATP ⇌ PROTON cy + D-4'-Phosphopantothenate + ADP  (cytosol)
   Genes: AT1G60440 or AT4G32180 or YDR531W or HS07852 or HS04372 or HS13177 or HS08249 or HP0862 or EG10922

266. _P_PANTOCYSLIG_RXN_Tala
   D-4'-Phosphopantothenate + L-Cysteine + CTP → PROTON cy + N-((R)-4-Phosphopantothenoyl)-L-cysteine + Diphosphate + CMP  (cytosol)
   Genes: EG10004

267. _3_OXOACYL_ACP_REDUCT_RXN_Tala
   3-oxoacyl-[acyl-carrier-protein] + NADPH + PROTON cy ⇌ (3R)-3-Hydroxyacyl-[acyl-carrier protein] + NADP+  (cytosol)
   Genes: AT1G24360 or G-12256 or YKL055C or EG11318

268. _3_HYDROXYDECANOYL_ACP_DEHYDR_RXN_Tala
   (3R)-3-Hydroxyacyl-[acyl-carrier protein] ⇌ trans-2,3-Dehydroacyl-[acyl-carrier protein] + H2O  (cytosol)
   Genes: G66-33210 or G3O-31118 or EG11284 or EG10273

269. _ENOYL_ACP_REDUCT_NADH_RXN_Tala
   trans-2,3-Dehydroacyl-[acyl-carrier protein] + NADH + PROTON cy ⇌ Saturated-Fatty-Acyl-ACPs + NAD+  (cytosol)
   Genes: G-10792 or G-15302 or G-15301 or EG11528

270. _ENOYL_ACP_REDUCT_NADPH_RXN_Tala
   NADPH + trans-2,3-Dehydroacyl-[acyl-carrier protein] + PROTON cy ⇌ Saturated-Fatty-Acyl-ACPs + NADP+  (cytosol)
   Genes: BSU08650 or G3O-29006 or EG11528

271. _FHLMULTI_RXN_Tala
   PROTON cy + Formate → CO2 + H2  (cytosol)
   Genes: EG10285 or EG10478 or EG10475 or EG10480 or EG10479 or EG10476 or EG10477 Closed in the default model.

272. _ALTRO_OXIDOREDUCT_RXN_Tala
   PROTON cy + NADH + D-Tagaturonate ⇌ NAD+ + D-Altronate  (cytosol)
   Genes: EG11065

273. _ALTRODEHYDRAT_RXN_Tala
   D-Altronate → H2O + 2-Dehydro-3-deoxy-D-gluconate  (cytosol)
   Genes: EG12734

274. _DEOXYGLUCONOKIN_RXN_Tala
   2-Dehydro-3-deoxy-D-gluconate + ATP → PROTON cy + 2-Dehydro-3-deoxy-D-gluconate 6-phosphate + ADP  (cytosol)
   Genes: G-3767 or G-12013 or G-15926 or G-15949 or G-44177 or EG12253

275. _KDPGALDOL_RXN_Tala
   2-Dehydro-3-deoxy-D-gluconate 6-phosphate → Glyceraldehyde 3-phosphate + Pyruvate  (cytosol)
   Genes: G-3765 or G-3788 or G-12014 or G-17632 or G-44178 or EG10256

276. _2TRANSKETO_RXN_Tala
   Beta-D-Fructose 6-phosphate + Glyceraldehyde 3-phosphate ⇌ D-Erythrose 4-phosphate + D-Xylulose 5-phosphate  (cytosol)
   Genes: G-404 or G-165 or EG12100 or EG11427

277. _TRANSALDOL_RXN_Tala
   Sedoheptulose 7-phosphate + Glyceraldehyde 3-phosphate ⇌ Beta-D-Fructose 6-phosphate + D-Erythrose 4-phosphate  (cytosol)
   Genes: EG11556

278. _ERYTH4PDEHYDROG_RXN_Tala
   D-Erythrose 4-phosphate + NAD+ + H2O → 4-Phospho-D-erythronate + NADH + 2 PROTON cy  (cytosol)
   Genes: EG10368

279. _ERYTHRON4PDEHYDROG_RXN_Tala
   4-Phospho-D-erythronate + NAD+ ⇌ PROTON cy + 2-Oxo-3-hydroxy-4-phosphobutanoate + NADH  (cytosol)
   Genes: G0-9461

280. _PSERTRANSAMPYR_RXN_Tala
   2-Oxo-3-hydroxy-4-phosphobutanoate + L-Glutamate ⇌ O-Phospho-4-hydroxy-L-threonine + 2-Oxoglutarate  (cytosol)
   Genes: HS05946 or EG10946

281. _RXN_15007_Tala
   L-Glutamate + LysW-L-glutamate 5-semialdehyde ⇌ LysW-L-ornithine + 2-Oxoglutarate  (cytosol)
   Genes: G-17815

282. _GLUTDEHYD_RXN_Tala
   PROTON cy + Ammonia + 2-Oxoglutarate + NADPH → L-Glutamate + H2O + NADP+  (cytosol)
   Genes: G-135 or YOR375C or YAL062W or G-10249 or EG10404 or EG10403 or EG10372

283. _RXN_7737_Tala
   (2S)-2,3,4,5-tetrahydropyridine-2,6-dicarboxylate + L-Glutamate + H2O + PROTON cy → LL-2,6-Diaminoheptanedioate + 2-Oxoglutarate  (cytosol)
   Genes: AT4G33680 or G-12008

284. _TYROSINE_AMINOTRANSFERASE_RXN_Tala
   L-Tyrosine + 2-Oxoglutarate ⇌ 3-(4-Hydroxyphenyl)pyruvate + L-Glutamate  (cytosol)
   Genes: HS06761 or G-9315 or G-11537 or YGL202W or G-27194 or YHR137W or G-58769 or G-272 or EG11040 or EG10096

285. _METHYLASPARTATE_MUTASE_RXN_Tala
   L-Glutamate ⇌ (2S,3S)-2-amino-3-methylbutanedioate  (cytosol)
   Genes: G-681 or G-682 or G-9243 or G-12546 or G-12547

286. _GLURS_RXN_Tala
   TRNA (Glu) + L-Glutamate + ATP → L-Glutamyl-tRNA(Glu) + Diphosphate + AMP  (cytosol)
   Genes: G-10660 or G-10739 or EG10407

287. _GLUTRNAREDUCT_RXN_Tala
   L-Glutamyl-tRNA(Glu) + NADPH + PROTON cy → L-Glutamate 1-semialdehyde + NADP+ + TRNA (Glu)  (cytosol)
   Genes: AT1G09940 or AT1G58290 or EG10427

288. _GSAAMINOTRANS_RXN_Tala
   L-Glutamate 1-semialdehyde → 5-Amino-4-oxopentanoate  (cytosol)
   Genes: AT5G63570 or G-10076 or EG10432

289. _PORPHOBILSYNTH_RXN_Tala
   2 5-Amino-4-oxopentanoate → Porphobilinogen + PROTON cy + 2 H2O  (cytosol)
   Genes: G-9030 or G-10084 or HS07501 or EG10428

290. _OHMETHYLBILANESYN_RXN_Tala
   4 Porphobilinogen + H2O → 4 Ammonia + Hydroxymethylbilane  (cytosol)
   Genes: AT5G08280 or G-9032 or HS07607 or EG10429

291. _UROGENIIISYN_RXN_Tala
   Hydroxymethylbilane ⇌ Uroporphyrinogen III + H2O  (cytosol)
   Genes: AT2G26540 or HS07569 or EG10430

292. _UROGENDECARBOX_RXN_Tala
   4 PROTON cy + Uroporphyrinogen III → 4 CO2 + Coproporphyrinogen III  (cytosol)
   Genes: G-9033 or G-9152 or G-11371 or HS04993 or BSU10120 or EG11543

293. _RXN0_1461_Tala
   Coproporphyrinogen III + O2 + 2 PROTON cy → 2 CO2 + Protoporphyrinogen IX + 2 H2O  (cytosol)
   Genes: G-9034 or AT1G03475 or G-9144 or HS01369 or EG12189

294. _PROTOPORGENOXI_RXN_Tala
   3 O2 + Protoporphyrinogen IX → 3 Hydrogen peroxide + Protoporphyrin  (cytosol)
   Genes: AT4G01690 or G-9139 or HS07011 or G-15222 or EG11485

295. _PROTOHEMEFERROCHELAT_RXN_Tala
   Protoporphyrin + Fe2+ → Protoheme + 2 PROTON cy  (cytosol)
   Genes: G-9035 or G-14831 or HS00891 or G7266 or EG11735 or EG10431

296. _GLUC1PADENYLTRANS_RXN_Tala
   PROTON cy + 1-O-phosphono-alpha-D-glucopyranose + ATP → ADPglucose + Diphosphate  (cytosol)
   Genes: G-1243 or G-1242 or G-1302 or G-1301 or GIO2-1211 or GIO2-230 or G185E-5383 or G-55148 or EG10379

297. _GLYCOGENSYN_RXN_Tala
   ADPglucose ⇌ 1,4-alpha-D-glucan + ADP  (cytosol)
   Genes: G-1321 or G-1322 or GIO2-1735 or AT5G24300 or EG10377

298. _GLYCOGEN_BRANCH_RXN_Tala
   1,4-alpha-D-glucan → Glycogen  (cytosol)
   Genes: EG10378

299. _GLYCOPHOSPHORYL_RXN_Tala
   Glycogen + Phosphate → CPD0-971 + 1-O-phosphono-alpha-D-glucopyranose  (cytosol)
   Genes: YPR160W or G-14902 or HS02178 or HS02099 or HS00949 or EG10380 Closed in the default model.

300. _RXN0_5146_Tala
   CPD0-971 + H2O → Maltotetraose + CPD0-1027  (cytosol)
   Genes: EG10381

301. _RXN_21092_Tala
   CPD0-1027 + Phosphate ⇌ Amylotriose + 1-O-phosphono-alpha-D-glucopyranose  (cytosol)
   Genes: EG10560

302. _PHOSPHOGLUCMUT_RXN_Tala
   1-O-phosphono-alpha-D-glucopyranose ⇌ D-Glucose 6-phosphate  (cytosol)
   Genes: EG12144 or G185E-7330 or G-43921 or G-12038 or YKL127W or YMR105C or AT5G51820 or HS09924 or HS01335 or G-4642 or G-4541 or G-1241 or G-80688

303. _PGLUCISOM_RXN_Tala
   D-Glucose 6-phosphate ⇌ Beta-D-Fructose 6-phosphate  (cytosol)
   Genes: G-1641 or AT4G24620 or G-9931 or G-9935 or HS02693 or G-196 or G-14846 or YBR196C or G-9170 or G-12037 or G-3205 or G185E-5101 or G-58750 or EG10702

304. _6PFRUCTPHOS_RXN_Tala
   ATP + Beta-D-Fructose 6-phosphate → PROTON cy + ADP + 1,6-di-O-phosphono-beta-D-fructofuranose  (cytosol)
   Genes: G-15965 or G-197 or G-9934 or HS06881 or HS07832 or HS00894 or G-17785 or YMR205C or YGR240C or EG10699 or EG10700

305. _F16BDEPHOS_RXN_Tala
   1,6-di-O-phosphono-beta-D-fructofuranose + H2O → Beta-D-Fructose 6-phosphate + Phosphate  (cytosol)
   Genes: G-405 or G-11888 or AT1G43670 or AT3G54050-WS or HS09189 or HS05462 or EG10727 or EG11239 or EG11245 or EG11517 or EG10283

306. _FRUCTOSE_6_PHOSPHATE_PHOSPHOKETOLASE_RXN_Tala
   Phosphate + Beta-D-Fructose 6-phosphate → H2O + D-Erythrose 4-phosphate + Acetyl phosphate  (cytosol)
   Genes: G-9716 or G-9717 or G-9941

307. _PHOSACETYLTRANS_RXN_Tala
   Phosphate + Acetyl-CoA ⇌ Acetyl phosphate + CoA  (cytosol)
   Genes: G-102 or G-357 or G-228 or G-153 or G-2721 or G-9946 or G-10258 or G-12228 or STM2047 or GIO2-991 or EG20173 or G7288

308. _RXN_2364_Tala
   2-sulfoacetaldehyde + Phosphate ⇌ PROTON cy + Acetyl phosphate + Sulfite  (cytosol)
   Genes: XSC or G-2681 or G-2722 or G-2724 or G-12229

309. _HISTPRATPHYD_RXN_Tala
   1-(5-Phosphoribosyl)-ATP + H2O ⇌ 1-(5-Phosphoribosyl)-AMP + Diphosphate + PROTON cy  (cytosol)
   Genes: G-80664 or G-217 or AT1G31860 or EG10451

310. _HISTCYCLOHYD_RXN_Tala
   1-(5-Phosphoribosyl)-AMP + H2O ⇌ 1-(5-Phosphoribosyl)-5-[(5-phosphoribosylamino)methylideneamino]imidazole-4-carboxamide  (cytosol)
   Genes: G-217 or AT1G31860 or EG10451

311. _PRIBFAICARPISOM_RXN_Tala
   1-(5-Phosphoribosyl)-5-[(5-phosphoribosylamino)methylideneamino]imidazole-4-carboxamide ⇌ 5-[(5-phospho-1-deoxyribulos-1-ylamino)methylideneamino]-1-(5-phosphoribosyl)imidazole-4-carboxamide  (cytosol)
   Genes: G-218 or AT2G36230 or EG10444

312. _GLUTAMIDOTRANS_RXN_Tala
   5-[(5-phospho-1-deoxyribulos-1-ylamino)methylideneamino]-1-(5-phosphoribosyl)imidazole-4-carboxamide + L-Glutamine → PROTON cy + L-Glutamate + D-erythro-1-(Imidazol-4-yl)glycerol 3-phosphate + 5-Amino-1-(5-Phospho-D-ribosyl)imidazole-4-carboxamide  (cytosol)
   Genes: EG10450 or EG10448 or AT4G26900 or G-219 or G-220

313. _RXN_10066_Tala
   5-Amino-1-(5-Phospho-D-ribosyl)imidazole-4-carboxamide + Formate + ATP → 5-Formamido-1-(5-phospho-D-ribosyl)imidazole-4-carboxamide + ADP + Phosphate  (cytosol)
   Genes: G-11182

314. _IMIDPHOSDEHYD_RXN_Tala
   D-erythro-1-(Imidazol-4-yl)glycerol 3-phosphate → 3-(Imidazol-4-yl)-2-oxopropyl phosphate + H2O  (cytosol)
   Genes: G-211 or AT3G22425 or EG10445

315. _GLUTRACE_RXN_Tala
   L-Glutamate ⇌ D-Glutamate  (cytosol)
   Genes: G185E-5517 or G-11846 or EG11204

316. _UDP_NACMURALA_GLU_LIG_RXN_Tala
   NTMMCWJNQNKACG-KBKUWGQMSA-K + D-Glutamate + ATP ⇌ OJZCATPXPWFLHF-HPUCEMLMSA-N + Phosphate + ADP + PROTON cy  (cytosol)
   Genes: G-9476 or G185E-6363 or EG10620

317. _HISTOLDEHYD_RXN_Tala
   L-Histidinol + NAD+ ⇌ PROTON cy + (2S)-2-amino-3-(1H-imidazol-4-yl)propanal + NADH  (cytosol)
   Genes: EG10447

318. _HISTALDEHYD_RXN_Tala
   (2S)-2-amino-3-(1H-imidazol-4-yl)propanal + NAD+ + H2O → 2 PROTON cy + L-Histidine + NADH  (cytosol)
   Genes: EG10447

319. _HISTIDINE_AMMONIA_LYASE_RXN_Tala
   L-Histidine ⇌ Ammonia + Urocanate  (cytosol)
   Genes: G-9038 or G-9037 or HS01466

320. _UROCANATE_HYDRATASE_RXN_Tala
   Urocanate + H2O → 3-(5-oxo-1,4-dihydroimidazol-4-yl)propanoic acid  (cytosol)
   Genes: G-303 or G-9042

321. _IMIDAZOLONEPROPIONASE_RXN_Tala
   3-(5-oxo-1,4-dihydroimidazol-4-yl)propanoic acid + H2O ⇌ N-Formimidoyl-L-glutamate  (cytosol)
   Genes: G-304 or G-9043

322. _FORMIMINOGLUTAMATE_DEIMINASE_RXN_Tala
   H2O + N-Formimidoyl-L-glutamate ⇌ Ammonia + N-Formyl-L-glutamate  (cytosol)
   Genes: G-9040

323. _N_FORMYLGLUTAMATE_DEFORMYLASE_RXN_Tala
   N-Formyl-L-glutamate + H2O → L-Glutamate + Formate  (cytosol)
   Genes: G-9041

324. _GARTRANSFORMYL2_RXN_Tala
   N1-(5-Phospho-D-ribosyl)glycinamide + Formate + ATP → PROTON cy + N2-Formyl-N1-(5-phospho-D-ribosyl)glycinamide + ADP + Phosphate  (cytosol)
   Genes: G-11184 or EG11809

325. _RXN_15123_Tala
   2-iminiobutanoate + H2O + PROTON cy → 2-Oxobutanoate + Ammonia  (cytosol)
   Genes: STM4458

326. _TETRAACYLDISACC4KIN_RXN_Tala
   Lipid A Disaccharide + ATP ⇌ PROTON cy + 2,3,2'3'-Tetrakis(beta-hydroxymyristoyl)-D-glucosaminyl-1,6-beta-D-glucosamine 1,4'-bisphosphate + ADP  (cytosol)
   Genes: EG11409

327. _KDOTRANS_RXN_Tala
   CMP-3-deoxy-alpha-D-manno-octulosonic acid + 2,3,2'3'-Tetrakis(beta-hydroxymyristoyl)-D-glucosaminyl-1,6-beta-D-glucosamine 1,4'-bisphosphate ⇌ KDO-lipid IV(A) + CMP + PROTON cy  (cytosol)
   Genes: G-11884 or G-11886 or EG10520

328. _LIPIDADISACCHARIDESYNTH_RXN_Tala
   2,3-Bis(3-hydroxytetradecanoyl)-beta-D-glucosaminyl 1-phosphate + UDP-2,3-bis(3-hydroxytetradecanoyl)glucosamine ⇌ PROTON cy + Lipid A Disaccharide + UDP  (cytosol)
   Genes: EG10546

329. _RXN0_884_Tala
   1-hydroxy-2-methyl-2-(E)-butenyl 4-diphosphate + 2 PROTON cy + 2 Reduced ferredoxin → Dimethylallyl diphosphate + 2 Oxidized ferredoxin + H2O  (cytosol)
   Genes: AT4G34350 or EG11081

330. _RXN_16834_Tala
   Crotonoyl-CoA + 2 NADH + 2 Oxidized ferredoxin → Butanoyl-CoA + 2 NAD+ + 2 Reduced ferredoxin  (cytosol)

331. _PYRUFLAVREDUCT_RXN_Tala
   Acetyl-CoA + CO2 + PROTON cy + 2 Reduced ferredoxin → CoA + 2 Oxidized ferredoxin + Pyruvate  (cytosol)
   Genes: G-9949 or G-227 or G-226 or G-225 or G-224 or G-9190 or G-9189 or G-9188 or G-9187 or G-9214 or G-9213 or G-9212 or G-9211 or G-9210 or G-9249 or G-9248 or G-9247 or G-9246 or G-10134 or G-11102 or G-11101 or G-11100 or G-11099 or GIO2-1744 or G-9244

332. _2131_RXN_Tala
   Pyruvate + (S)-Methylmalonyl-CoA → Oxaloacetate + Propanoyl-CoA  (cytosol)
   Genes: G-14763 or G-14762 or G-14761

333. _PEPCARBOXYKIN_RXN_Tala
   Oxaloacetate + ATP → CO2 + Phosphoenolpyruvate + ADP  (cytosol)
   Genes: AT4G37870 or G-15381 or EG10688

334. _UDPNACETYLGLUCOSAMENOLPYRTRANS_RXN_Tala
   UDP-N-acetyl-D-glucosamine + Phosphoenolpyruvate ⇌ BEGZZYPUNCJHKP-DBYWSUQTSA-K + Phosphate  (cytosol)
   Genes: G185E-5489 or G-11844 or G-11845 or EG11358

335. _UDPNACETYLMURAMATEDEHYDROG_RXN_Tala
   PROTON cy + NADPH + BEGZZYPUNCJHKP-DBYWSUQTSA-K → NADP+ + NQBRVZNDBBMBLJ-MQTLHLSBSA-K  (cytosol)
   Genes: G-9474 or G185E-4610 or EG11205

336. _UDP_NACMUR_ALA_LIG_RXN_Tala
   L-Alanine + NQBRVZNDBBMBLJ-MQTLHLSBSA-K + ATP ⇌ PROTON cy + NTMMCWJNQNKACG-KBKUWGQMSA-K + Phosphate + ADP  (cytosol)
   Genes: G185E-6360 or G-11843 or EG10619

337. _R102_RXN_Tala
   L-2,4-Diaminobutanoate + Acetyl-CoA ⇌ PROTON cy + (2S)-2-azaniumyl-4-acetamidobutanoate + CoA  (cytosol)
   Genes: G-131

338. _R103_RXN_Tala
   (2S)-2-azaniumyl-4-acetamidobutanoate → Ectoine + H2O  (cytosol)
   Genes: G-132

339. _BM_Ectoine_Tala
   0.000106 Ectoine → Ectoine  (cytosol)

340. _L_LACTATE_DEHYDROGENASE_RXN_Tala
   Pyruvate + NADH + PROTON cy ⇌ L-Lactate + NAD+  (cytosol)
   Genes: G-214 or G-152 or G-6661 or G-9036 or G-9948 or G-9976

341. _ALKANE_1_MONOOXYGENASE_RXN_Tala
   CH3-[CH2]6-CH3 + O2 + 2 PROTON cy + 2 Reduced rubredoxin ⇌ 1-Octanol + 2 Oxidized rubredoxin + H2O  (cytosol)
   Genes: G185E-7526 or G185E-7524 or G-109 or G-2904 or G-2902

342. _RUBREDOXIN__NAD__REDUCTASE_RXN_Tala
   NADH + Oxidized rubredoxin ⇌ NAD+ + Reduced rubredoxin + PROTON cy  (cytosol)
   Genes: G-2906 or G-109

343. _GTPPYPHOSKIN_RXN_Tala
   ATP + GTP ⇌ Guanosine 3'-diphosphate 5'-triphosphate + AMP + PROTON cy  (cytosol)
   Genes: EG10835

344. _RXN0_6427_Tala
   Guanosine 3'-diphosphate 5'-triphosphate + H2O → GTP + Diphosphate  (cytosol)
   Genes: EG10966

345. _PPPGPPHYDRO_RXN_Tala
   H2O + Guanosine 3'-diphosphate 5'-triphosphate → PROTON cy + Phosphate + Guanosine 3',5'-bis(diphosphate)  (cytosol)
   Genes: EG10413

346. _PPGPPSYN_RXN_Tala
   Guanosine 3',5'-bis(diphosphate) + H2O → Diphosphate + GDP  (cytosol)
   Genes: EG10966

347. _RXN0_2044_Tala
   (3S)-3-Hydroxyadipyl-CoA + NAD+ ⇌ PROTON cy + 3-Oxoadipyl-CoA + NADH  (cytosol)
   Genes: G6716

348. _RXN_3641_Tala
   3-Oxoadipyl-CoA + CoA ⇌ Succinyl-CoA + Acetyl-CoA  (cytosol)
   Genes: G-2292 or G-9823 or G-12263 or G6718

349. _RXN_2802_Tala
   2 Acetyl-CoA + CO2 + ETF-Oxidized + 2 NADPH + 2 PROTON cy → CoA + ETF-Reduced + Glyoxylate + 2 NADP+ + Propanoyl-CoA  (cytosol) Closed in the default model.

350. _SERINE_GLYOXYLATE_AMINOTRANSFERASE_RXN_Tala
   Glyoxylate + L-Serine ⇌ Glycine + Hydroxypyruvate  (cytosol)
   Genes: G-3301 or G-3286 or AGT1

351. _5_AMINOLEVULINIC_ACID_SYNTHASE_RXN_Tala
   PROTON cy + Glycine + Succinyl-CoA → CO2 + CoA + 5-Amino-4-oxopentanoate  (cytosol)
   Genes: G-9025 or G-10074 or HS08311 or HS00424 or G-34494

352. _GLYRIBONUCSYN_RXN_Tala
   5-Phospho-beta-D-ribosylamine + ATP + Glycine ⇌ PROTON cy + ADP + Phosphate + N1-(5-Phospho-D-ribosyl)glycinamide  (cytosol)
   Genes: YGL234W or HS08358 or EG10792

353. _RXN_2401_Tala
   Benzoyl-CoA + NADPH + PROTON cy + O2 ⇌ 2,3-epoxy-2,3-dihydrobenzoyl-CoA + NADP+ + H2O  (cytosol)
   Genes: G-2242 or G-2241

354. _RXN_11054_Tala
   2,3-epoxy-2,3-dihydrobenzoyl-CoA + 2 H2O → 3'-phosphoadenosine 5'-{3-[(3R)-3-hydroxy-2,2-dimethyl-4-oxo-4-({3-[(2-{[(3Z)-6-oxohex-3-enoyl]sulfanyl}ethyl)amino]-3-oxopropyl}amino)butyl] dihydrogen diphosphate} + Formate + PROTON cy  (cytosol)
   Genes: G-11804

355. _RXN_11053_Tala
   3'-phosphoadenosine 5'-{3-[(3R)-3-hydroxy-2,2-dimethyl-4-oxo-4-({3-[(2-{[(3Z)-6-oxohex-3-enoyl]sulfanyl}ethyl)amino]-3-oxopropyl}amino)butyl] dihydrogen diphosphate} + NADP+ + H2O → 3'-phosphoadenosine 5'-{3-[(3R)-4-({3-[(2-{[(3Z)-5-carboxypent-3-enoyl]sulfanyl}ethyl)amino]-3-oxopropyl}amino)-3-hydroxy-2,2-dimethyl-4-oxobutyl] dihydrogen diphosphate} + NADPH + 2 PROTON cy  (cytosol)
   Genes: G-11807